Vitamin B2 metabolism in Bacillus thuringiensis serovar kurstaki str T03a001
Subsystem of AGORA2 Bacillus thuringiensis serovar kurstaki str T03a001, a genome-scale metabolic model of Bacillus thuringiensis serovar kurstaki str T03a001, version 2.01. It holds 13 reactions and 17 genes.

- D-ribulose 5-phosphate(2-) -> 3,4-dihydroxy-2-butanone 4-phosphate + Formate + proton in the cytosol. 3,4-Dihydroxy-2-butanone-4-phosphate synthase (EC 4.1.99.12), encoded by 527023.3.482_6.peg.
- 4-(1-D-Ribitylamino)-5-aminouracil + 3,4-dihydroxy-2-butanone 4-phosphate -> 6,7-Dimethyl-8-(1-D-ribityl)lumazine + 2 Water + hydrogenphosphate in the cytosol. riboflavin synthase (EC 2.5.1.9), encoded by 527023.3.483_8.peg.
- 2 6,7-Dimethyl-8-(1-D-ribityl)lumazine -> 4-(1-D-Ribitylamino)-5-aminouracil + Riboflavin in the cytosol. riboflavin synthase (EC 2.5.1.9), encoded by 527023.3.481_10.peg.
- ATP + Riboflavin -> ADP + FMN + proton in the cytosol. Riboflavin Kinase (EC 2.7.1.26), encoded by 527023.3.108_17_19.peg.
- ATP + FMN + proton -> Flavin adenine dinucleotide oxidized + Diphosphate in the cytosol. FMN Adenylyltransferase (EC 2.7.7.2), encoded by 527023.3.108_17_19.peg.
- 2,5-Diamino-6-(ribosylamino)-4-(3H)-pyrimidinone 5-phosphate + Water + proton -> 5-Amino-6-(5-phosphoribosylamino)uracil + Ammonium in the cytosol. diaminohydroxyphosphoribosylaminopryrimidine deaminase (25drapp) (EC 3.5.4.26), encoded by 527023.3."480_2_5.peg or 527023.3.5554_2_5".peg.
- 5-Amino-6-(5-phosphoribosylamino)uracil + proton + Nicotinamide adenine dinucleotide phosphate - reduced -> 5-Amino-6-(5-phosphoribitylamino)uracil + Nicotinamide adenine dinucleotide phosphate in the cytosol. 5-amino-6-(5-phosphoribosylamino)uracil reductase (EC 1.1.1.193), encoded by 527023.3."480_2_5.peg or 527023.3.5554_2_5".peg.
- 5-Amino-6-(5-phosphoribitylamino)uracil + Water -> 4-(1-D-Ribitylamino)-5-aminouracil + hydrogenphosphate in the cytosol. pyrimidine phosphatase (EC 3.1.3.-), encoded by 527023.3.3307.peg.
- 4 Fe2+ + 4 proton + O2 -> 4 Fe3+ + 2 Water in the cytosol. Ferroxidase (EC 1.16.3.1), encoded by BTHUR0006_RS09470 or BTHUR0006_RS23940.
- GTP + 3 Water -> 2,5-Diamino-6-hydroxy-4-(5-phosphoribosylamino)-pyrimidine + Formate + 2 proton + Diphosphate in the cytosol. GTP cyclohydrolase II (EC 3.5.4.25), encoded by 527023.3."482_6.peg or 527023.3.5553".peg.
- 2,5-Diamino-6-hydroxy-4-(5-phosphoribosylamino)-pyrimidine + Water + proton -> 5-Amino-6-(5-phosphoribosylamino)uracil + Ammonium in the cytosol. diaminohydroxyphosphoribosylaminopyrimidine deaminase (EC 3.5.4.26), encoded by BTHUR0006_RS19240 and BTHUR0006_RS19240.
- ATP + GTP -> AMP + Guanosine 3-diphosphate 5-triphosphate + proton in the cytosol. GTP diphosphokinase (EC 2.7.6.5), encoded by BTHUR0006_RS20590 or (BTHUR0006_RS20450 or BTHUR0006_RS05985).
- Water + NMN -> hydrogenphosphate + N-Ribosylnicotinamide in the cytosol. 5-Nucleotidase (dTMP) (EC 3.1.3.35, 3.1.3.5, 3.1.3.89), encoded by BTHUR0006_RS14760 or BTHUR0006_RS19195.

Genes: 527023.3."480_2_5.peg, 527023.3.5554_2_5".peg, 527023.3.482_6.peg, BTHUR0006_RS19240, BTHUR0006_RS09470, BTHUR0006_RS23940, 527023.3.108_17_19.peg, 527023.3."482_6.peg, 527023.3.5553".peg, BTHUR0006_RS20590, BTHUR0006_RS20450, BTHUR0006_RS05985, BTHUR0006_RS14760, BTHUR0006_RS19195, 527023.3.3307.peg, 527023.3.483_8.peg, 527023.3.481_10.peg